A KEGG organism pathway
Organism: Streptomyces sp. FR-008 (Prokaryotes > Bacteria > Actinomycetota > Streptomyces)
Genes are placed on KEGG's reference pathway by orthology. The organism may not use every step.
Only part of this genome's gene assignments is listed here.

Reactions
* 4-Hydroxy-2-oxopentanoate => Pyruvate + Acetaldehyde. Acetaldehyde + Pyruvate <=> 4-Hydroxy-2-oxopentanoate (R00750, EC 4.1.3.39). Catalysed by 4-hydroxy 2-oxovalerate aldolase: SFR_6717.
* Acetaldehyde <=> Acetyl-CoA. Acetaldehyde + CoA + NAD+ <=> Acetyl-CoA + NADH + H+ (R00228, EC 1.2.1.10). Catalysed by acetaldehyde dehydrogenase: SFR_6716.

This pathway is Xylene degradation - Streptomyces sp. FR-008.
KEGG pathway stfr00622
Class: Metabolism > Xenobiotics biodegradation and metabolism
